Organism: Homo sapiens
Category: Metabolic

Summary:
A triglyceride (TG, triacylglycerol, TAG, or triacylglyceride) is an ester derived from glycerol and three fatty acids. Triglycerides are the main constituents of body fat in humans and other animals, as well as vegetable fat. They are also present in the blood to enable the bidirectional transference of adipose fat and blood glucose from the liver, and are a major component of human skin oils. (Wikipedia) De novo biosynthesis of triglycerides is also known as the phosphatidic acid pathway, and it is mainly associated with the liver and adipose tissue. All membrane-localized enzymes are coloured dark green in the image. First, dihydroxyacetone phosphate (or glycerone phosphate) from glycolysis is used by the cytosolic enzyme glycerol-3-phosphate dehydrogenase [NAD(+)] to synthesize sn-glycerol 3-phosphate. Second, the mitochondrial outer membrane enzyme glycerol-3-phosphate acyltransferase esterifies an acyl-group to the sn-1 position of sn-glycerol 3-phosphate to form 1-acyl-sn-glycerol 3-phosphate (lysophosphatidic acid or LPA). The next three steps are localized to the endoplasmic reticulum membrane. The enzyme 1-acyl-sn-glycerol-3-phosphate acyltransferase converts LPA into phosphatidic acid (1,2-diacyl-sn-glycerol 3-phosphate) by esterifying an acyl-group to the sn-2 position of the glycerol backbone. Next, magnesium-dependent phosphatidate phosphatase catalyzes the conversion of phosphatidic acid into diacylglycerol. Last, the enzyme diacylglycerol O-acyltransferase synthesizes triacylglycerol from diacylglycerol and a fatty acyl-CoA.

Steps:
1. NADH + Dihydroxyacetone phosphate + Hydrogen Ion => NAD + Glycerol 3-phosphate; catalyst: Glycerol-3-phosphate dehydrogenase [NAD(+)], cytoplasmic (GPD1)
2. Glycerol 3-phosphate + Erucoyl-CoA => Coenzyme A + LPA(22:1(13Z)/0:0); catalyst: Glycerol-3-phosphate acyltransferase 1, mitochondrial (GPAM)
3. LPA(22:1(13Z)/0:0) + Meadoyl-CoA => Coenzyme A + PA(22:1(13Z)/20:3(5Z,8Z,11Z)); catalyst: 1-acyl-sn-glycerol-3-phosphate acyltransferase alpha (AGPAT1)
4. Water + PA(22:1(13Z)/20:3(5Z,8Z,11Z)) => DG(22:1(13Z)/20:3(5Z,8Z,11Z)/0:0) + Phosphate; catalyst: Phosphatidate phosphatase LPIN1 (LPIN1)
5. DG(22:1(13Z)/20:3(5Z,8Z,11Z)/0:0) + Stearidonoyl-CoA => Coenzyme A + TG(22:1(13Z)/20:3(5Z,8Z,11Z)/18:4(6Z,9Z,12Z,15Z)); catalyst: Diacylglycerol O-acyltransferase 1 (DGAT1)

Linked pathways:
Glycolysis via Dihydroxyacetone phosphate

Proteins:
Glycerol-3-phosphate acyltransferase 1, mitochondrial (GPAM, Q9HCL2); Glycerol-3-phosphate dehydrogenase [NAD(+)], cytoplasmic (GPD1, P21695); 1-acyl-sn-glycerol-3-phosphate acyltransferase alpha (AGPAT1, Q99943); Diacylglycerol O-acyltransferase 1 (DGAT1, O75907); Phosphatidate phosphatase LPIN1 (LPIN1, Q14693)

Metabolites:
Coenzyme A; DG(22:1(13Z)/20:3(5Z,8Z,11Z)/0:0); Dihydroxyacetone phosphate; Erucoyl-CoA; Glycerol 3-phosphate; Hydrogen Ion; LPA(22:1(13Z)/0:0); Meadoyl-CoA; NAD; NADH; PA(22:1(13Z)/20:3(5Z,8Z,11Z)); Phosphate; Stearidonoyl-CoA; TG(22:1(13Z)/20:3(5Z,8Z,11Z)/18:4(6Z,9Z,12Z,15Z)); Water

References:
PMID 18238778, PMID 21873652, PMID 16214399, PMID 8944226, PMID 24549054, PMID 7772607, PMID 14702039, PMID 17974005

Pathway: De Novo Triacylglycerol Biosynthesis TG(22:1(13Z)/20:3(5Z,8Z,11Z)/18:4(6Z,9Z,12Z,15Z)) (SMP0023576, PW024451)